One subsystem of AGORA2 Escherichia coli 3 3884, a genome-scale metabolic model of Escherichia coli 3 3884, version 2.01: 15 reactions and 18 genes.

1. Erythrose 4-phosphate dehydrogenase, EC 1.2.1.72
   D-Erythrose 4-phosphate + H2O + NAD+ <=> 4-Phospho-D-erythronate + 2 H+ + NADH  (cytosol)
   Genes: 869689.4.1058.peg

2. Erythronate 4-phosphate (4per) dehydrogenase, EC 1.1.1.290
   4-Phospho-D-erythronate + NAD+ <=> H+ + NADH + 2-Oxo-3-hydroxy-4-phosphobutanoate  (cytosol)
   Genes: 869689.4.3578_3.peg

3. O-Phospho-4-hydroxy-L-threonine:2-oxoglutarate aminotransferase, EC 2.6.1.52
   L-glutamate + 2-Oxo-3-hydroxy-4-phosphobutanoate <=> 2-Oxoglutarate + O-Phospho-4-hydroxy-L-threonine  (cytosol)
   Genes: 869689.4.1667.peg

4. 4-Hydroxy-L-threonine synthase, EC 4.2.3.1
   H2O + O-Phospho-4-hydroxy-L-threonine => 4-Hydroxy-L-threonine + phosphate  (cytosol)
   Genes: EC33884_RS22505 or WP_000781067.1

5. NAD-dependent threonine 4-phosphate dehydrogenase, EC 1.1.1.262
   NAD+ + O-Phospho-4-hydroxy-L-threonine <=> 2-Amino-3-oxo-4-phosphonooxybutyrate + H+ + NADH  (cytosol)
   Genes: 869689.4.4332_6.peg

6. 4-hydroxythreonine-4-phosphate dehydrogenase, EC 1.1.1.262
   2-Amino-3-oxo-4-phosphonooxybutyrate + H+ => 3-Amino-2-oxopropyl phosphate + CO2  (cytosol)
   Genes: EC33884_RS22245

7. pyridoxine 5-phosphate synthase, EC 2.6.99.2
   3-Amino-2-oxopropyl phosphate + 1-deoxy-D-xylulose 5-phosphate => 2 H2O + H+ + Pyridoxine 5-phosphate + phosphate  (cytosol)
   Genes: 869689.4.3820.peg

8. Pyridoxine 5-Phosphate Oxidase, EC 1.4.3.5
   O2 + Pyridoxine 5-phosphate => Hydrogen peroxide + Pyridoxal 5-phosphate  (cytosol)
   Genes: 869689.4.506.peg

9. Pyridoxal 5-Phosphate Phosphatase, EC 3.1.3.74
   H2O + Pyridoxal 5-phosphate => phosphate + Pyridoxal  (cytosol)
   Genes: 869689.4.1814_16.peg

10. Pyridoxal Kinase, EC 2.7.1.35
   ATP + Pyridoxal => ADP + H+ + Pyridoxal 5-phosphate  (cytosol)
   Genes: 869689.4.3660_11.peg or 869689.4.504_11.peg

11. pyridoxine 5-phosphate oxidase (anaerboic, EC 1.4.3.5
   NAD+ + Pyridoxine 5-phosphate => H+ + NADH + Pyridoxal 5-phosphate  (cytosol)

12. 4-(phosphonooxy)threonine:NAD oxidoreductase
   NAD+ + O-Phospho-4-hydroxy-L-threonine <=> 3-Amino-2-oxopropyl phosphate + CO2 + NADH  (cytosol)
   Genes: EC33884_RS22245

13. Pyridoxamine Kinase, EC 2.7.1.35
   ATP + Pyridoxamine => ADP + H+ + Pyridoxamine 5-phosphate  (cytosol)
   Genes: (EC33884_RS18845 or EC33884_RS02590 or WP_000789751.1) or (EC33884_RS22510 or WP_000241660.1)

14. Pyridoxamine 5-Phosphate Oxidase, EC 1.4.3.5
   H2O + O2 + Pyridoxamine 5-phosphate => Hydrogen peroxide + Ammonium + Pyridoxal 5-phosphate  (cytosol)
   Genes: EC33884_RS02600

15. Pyridoxine Kinase, EC 2.7.1.35
   ATP + Pyridoxine => ADP + H+ + Pyridoxine 5-phosphate  (cytosol)
   Genes: (WP_000789751.1 or EC33884_RS02590 or EC33884_RS18845) or (WP_000241660.1 or EC33884_RS22510)

Genes: EC33884_RS22505, WP_000781067.1, EC33884_RS22245, 869689.4.1058.peg, 869689.4.1667.peg, 869689.4.506.peg, 869689.4.3820.peg, 869689.4.3578_3.peg, 869689.4.4332_6.peg, EC33884_RS02600, EC33884_RS18845, EC33884_RS02590, WP_000789751.1, EC33884_RS22510, WP_000241660.1, 869689.4.3660_11.peg, 869689.4.504_11.peg, 869689.4.1814_16.peg

Subsystem: Vitamin B6 metabolism